A KEGG organism pathway
Organism: Escherichia coli O26:H11 11368 (EHEC) (Prokaryotes > Bacteria > Enterobacteria > Escherichia)
The steps and any description are KEGG's general ones. This genome's genes are matched to them by orthology.

[Reaction sequence 1]
1. Acetyl-CoA + Oxaloacetate <=> Citrate. Citrate + CoA <=> Acetyl-CoA + H2O + Oxaloacetate (R00351, EC 2.3.3.1, 2.3.3.5). Catalysed by citrate synthase: gltA (ECO26_0781); 2-methylcitrate synthase: prpC (ECO26_0370).
2. Citrate <=> Isocitrate. Citrate <=> cis-Aconitate + H2O (R01325, EC 4.2.1.3). Catalysed by aconitate hydratase 2 / 2-methylisocitrate dehydratase: acnB (ECO26_0120); aconitate hydratase A / 2-methylisocitrate dehydratase: acnA (ECO26_1842). Then: Isocitrate <=> cis-Aconitate + H2O (R01900, EC 4.2.1.3). Catalysed by aconitate hydratase 2 / 2-methylisocitrate dehydratase: acnB; aconitate hydratase A / 2-methylisocitrate dehydratase: acnA. Alternatively: Citrate <=> Isocitrate (R01324, EC 4.2.1.3). Catalysed by aconitate hydratase 2 / 2-methylisocitrate dehydratase: acnB; aconitate hydratase A / 2-methylisocitrate dehydratase: acnA.
3. Isocitrate => 2-Oxoglutarate. Isocitrate + NADP+ <=> Oxalosuccinate + NADPH + H+ (R01899, EC 1.1.1.42). Catalysed by isocitrate dehydrogenase: icd (ECO26_1670). Then: Oxalosuccinate <=> 2-Oxoglutarate + CO2 (R00268, EC 1.1.1.42). Catalysed by isocitrate dehydrogenase: icd. Alternatively: Isocitrate + NADP+ <=> 2-Oxoglutarate + CO2 + NADPH + H+ (R00267, EC 1.1.1.42). Catalysed by isocitrate dehydrogenase: icd.
4. 2-Oxoglutarate + Enzyme N6-(lipoyl)lysine => [Dihydrolipoyllysine-residue succinyltransferase] S-succinyldihydrolipoyllysine. 2-Oxoglutarate + Thiamin diphosphate <=> 3-Carboxy-1-hydroxypropyl-ThPP + CO2 (R00621, EC 1.2.4.2). Catalysed by 2-oxoglutarate dehydrogenase E1 component: sucA (ECO26_0786). Then: 3-Carboxy-1-hydroxypropyl-ThPP + Enzyme N6-(lipoyl)lysine <=> [Dihydrolipoyllysine-residue succinyltransferase] S-succinyldihydrolipoyllysine + Thiamin diphosphate (R03316, EC 1.2.4.2). Catalysed by 2-oxoglutarate dehydrogenase E1 component: sucA. Alternatively: 2-Oxoglutarate + Enzyme N6-(lipoyl)lysine <=> [Dihydrolipoyllysine-residue succinyltransferase] S-succinyldihydrolipoyllysine + CO2 (R01700, EC 1.2.4.2). Catalysed by 2-oxoglutarate dehydrogenase E1 component: sucA.
5. [Dihydrolipoyllysine-residue succinyltransferase] S-succinyldihydrolipoyllysine <=> Succinyl-CoA + Enzyme N6-(dihydrolipoyl)lysine. Succinyl-CoA + Enzyme N6-(dihydrolipoyl)lysine <=> CoA + [Dihydrolipoyllysine-residue succinyltransferase] S-succinyldihydrolipoyllysine (R02570, EC 2.3.1.61). Catalysed by 2-oxoglutarate dehydrogenase E2 component (dihydrolipoamide succinyltransferase): sucB (ECO26_0787).
6. Enzyme N6-(dihydrolipoyl)lysine <=> Enzyme N6-(lipoyl)lysine. Enzyme N6-(dihydrolipoyl)lysine + NAD+ <=> Enzyme N6-(lipoyl)lysine + NADH + H+ (R07618, EC 1.8.1.4). Catalysed by dihydrolipoyl dehydrogenase: lpd (ECO26_0118).
7. Succinyl-CoA <=> Succinate. ATP + Succinate + CoA <=> ADP + Orthophosphate + Succinyl-CoA (R00405, EC 6.2.1.5). Catalysed by succinyl-CoA synthetase alpha subunit: sucD (ECO26_0789); succinyl-CoA synthetase beta subunit: sucC (ECO26_0788).
8. Succinate <=> Fumarate. Quinone + Succinate <=> Hydroquinone + Fumarate (R02164, EC 1.3.5.1). Catalysed by succinate dehydrogenase flavoprotein subunit: sdhA (ECO26_0784); succinate dehydrogenase iron-sulfur subunit: sdhB (ECO26_0785); succinate dehydrogenase cytochrome b subunit: sdhC (ECO26_0782); succinate dehydrogenase membrane anchor subunit: sdhD (ECO26_0783); succinate dehydrogenase flavoprotein subunit: frdA (ECO26_5323); succinate dehydrogenase iron-sulfur subunit: frdB (ECO26_5322); succinate dehydrogenase subunit C: frdC (ECO26_5321); succinate dehydrogenase subunit D: frdD (ECO26_5320).
9. Fumarate <=> (S)-Malate. (S)-Malate <=> Fumarate + H2O (R01082, EC 4.2.1.2). Catalysed by fumarate hydratase D: ydhZ (ECO26_2403); fumarate hydratase, class I: fumA (ECO26_2340), fumB (ECO26_5234); fumarate hydratase, class II: fumC (ECO26_2339); fumarate hydratase E: yggD (ECO26_4021).
10. (S)-Malate => Oxaloacetate. (S)-Malate + NAD+ <=> Oxaloacetate + NADH + H+ (R00342, EC 1.1.1.37). Catalysed by malate dehydrogenase: mdh (ECO26_4335). Alternatively: (S)-Malate + Quinone <=> Oxaloacetate + Hydroquinone (R00361, EC 1.1.5.4). Catalysed by malate dehydrogenase (quinone): mqo (ECO26_3137).

[Reaction sequence 2]
1. Pyruvate + Thiamin diphosphate => 2-(alpha-Hydroxyethyl)thiamine diphosphate. Pyruvate + Thiamin diphosphate <=> 2-(alpha-Hydroxyethyl)thiamine diphosphate + CO2 (R00014, EC 1.2.4.1). Catalysed by pyruvate dehydrogenase E1 component: aceE (ECO26_0116).
2. 2-(alpha-Hydroxyethyl)thiamine diphosphate + Enzyme N6-(lipoyl)lysine <=> [Dihydrolipoyllysine-residue acetyltransferase] S-acetyldihydrolipoyllysine + Thiamin diphosphate (R03270, EC 1.2.4.1). Catalysed by pyruvate dehydrogenase E1 component: aceE.
3. [Dihydrolipoyllysine-residue acetyltransferase] S-acetyldihydrolipoyllysine <=> Acetyl-CoA + Enzyme N6-(dihydrolipoyl)lysine. Acetyl-CoA + Enzyme N6-(dihydrolipoyl)lysine <=> CoA + [Dihydrolipoyllysine-residue acetyltransferase] S-acetyldihydrolipoyllysine (R02569, EC 2.3.1.12). Catalysed by pyruvate dehydrogenase E2 component (dihydrolipoyllysine-residue acetyltransferase): aceF (ECO26_0117).
  Alternative to steps 1-3: Pyruvate => Acetyl-CoA. Pyruvate + CoA + NAD+ <=> Acetyl-CoA + CO2 + NADH + H+ (R00209, EC 1.2.1.104). Catalysed by pyruvate dehydrogenase E1 component: aceE; dihydrolipoyl dehydrogenase: lpd; pyruvate dehydrogenase E2 component (dihydrolipoyllysine-residue acetyltransferase): aceF. Alternatively: 2 Reduced ferredoxin + Acetyl-CoA + CO2 + 2 H+ <=> 2 Oxidized ferredoxin + Pyruvate + CoA (R01196, EC 1.2.7.1). Catalysed by pyruvate-ferredoxin/flavodoxin oxidoreductase: ydbK (ECO26_1981). Alternatively: Pyruvate + CoA + Oxidized flavodoxin <=> Acetyl-CoA + CO2 + Reduced flavodoxin (R10866, EC 1.2.8.1). Catalysed by pyruvate-ferredoxin/flavodoxin oxidoreductase: ydbK.
4. Enzyme N6-(dihydrolipoyl)lysine <=> Enzyme N6-(lipoyl)lysine. Reaction R07618 (lpd), as in step 6 of reaction sequence 1.

[Further reactions]
  Oxaloacetate => Phosphoenolpyruvate. ATP + Oxaloacetate <=> ADP + Phosphoenolpyruvate + CO2 (R00341, EC 4.1.1.49). Catalysed by phosphoenolpyruvate carboxykinase (ATP): pck (ECO26_4491).

[Compounds on the reference map, across all species]
Pyruvate; Acetyl-CoA; 2-Oxoglutarate; Oxaloacetate; Succinate; Thiamin diphosphate; Phosphoenolpyruvate; Succinyl-CoA; Fumarate; (S)-Malate; Citrate; Isocitrate; cis-Aconitate; 2-(alpha-Hydroxyethyl)thiamine diphosphate; Oxalosuccinate; 3-Carboxy-1-hydroxypropyl-ThPP; Enzyme N6-(lipoyl)lysine; Enzyme N6-(dihydrolipoyl)lysine; [Dihydrolipoyllysine-residue succinyltransferase] S-succinyldihydrolipoyllysine; [Dihydrolipoyllysine-residue acetyltransferase] S-acetyldihydrolipoyllysine

Name of this pathway: Citrate cycle (TCA cycle) - Escherichia coli O26:H11 11368 (EHEC)
KEGG pathway eoj00020
Class: Metabolism > Carbohydrate metabolism

The citrate cycle (TCA cycle, Krebs cycle) is an important aerobic pathway for the final steps of the oxidation of carbohydrates and fatty acids. The cycle starts with acetyl-CoA, the activated form of acetate, derived from glycolysis and pyruvate oxidation for carbohydrates and from beta oxidation of fatty acids. The two-carbon acetyl group in acetyl-CoA is transferred to the four-carbon compound of oxaloacetate to form the six-carbon compound of citrate. In a series of reactions two carbons in citrate are oxidized to CO2 and the reaction pathway supplies NADH for use in the oxidative phosphorylation and other metabolic processes. The pathway also supplies important precursor metabolites including 2-oxoglutarate. At the end of the cycle the remaining four-carbon part is transformed back to oxaloacetate. According to the genome sequence data, many organisms seem to lack genes for the full cycle, but contain genes for specific segments.

[Modules complete in this genome]
  Citrate cycle, first carbon oxidation, oxaloacetate => 2-oxoglutarate (M00010)
  Citrate cycle, second carbon oxidation, 2-oxoglutarate => oxaloacetate (M00011)
  Gluconeogenesis, oxaloacetate => fructose-6P (M00003)
  Citrate cycle (TCA cycle, Krebs cycle) (M00009)
  Pyruvate oxidation, pyruvate => acetyl-CoA (M00307)
  Methylcitrate cycle (M00982)

[Related pathways]
  Glycolysis / Gluconeogenesis; Ascorbate and aldarate metabolism; Fatty acid biosynthesis; Fatty acid degradation; Oxidative phosphorylation; Arginine biosynthesis; Alanine, aspartate and glutamate metabolism; Valine, leucine and isoleucine degradation; Tyrosine metabolism; D-Amino acid metabolism; Glyoxylate and dicarboxylate metabolism
